Path2Models BMID000000141421: Lipoic acid metabolism
Organism: Bacillus cereus (strain ATCC 10987)
4 reactions and 3 genes.
The model assigns no subsystems; reactions are grouped by the KEGG pathway of their KEGG reaction, so a group may be only a fragment of its pathway. Arrows are two-way because the pipeline did not curate directions.

reaction | equation | compartment | EC | gene rule | PMID
MNXR60507_i: octanoyl-[acp]:sulfur sulfurtransferase | 2 5'-deoxyadenosine + 2 L-methionine zwitterion + Lipoyl-[acp] <-> 2 S-adenosyl-L-methionine + 2 a sulfur acceptor + octanoyl-[acyl-carrier protein] | intracellular | 2.8.1.8 | BCE_5109 | -
MNXR60506_i: protein N6-(octanoyl)lysine:sulfur sulfurtransferase | 2 5'-deoxyadenosine + 2 L-methionine zwitterion + a [lipoyl-carrier protein] N6-lipoyl-L-lysine <-> 2 S-adenosyl-L-methionine + Protein N6-(octanoyl)lysine + 2 a sulfur acceptor | intracellular | 2.8.1.8 | BCE_5109 | -
MNXR60509_i: R07771 | AMP + a [lipoyl-carrier protein] N6-lipoyl-L-lysine <-> lipoyl-AMP(1-) + apoprotein | intracellular | 2.7.7.63 | BCE_1189 or BCE_4284 | -
MNXR8719_i: ATP:lipoate adenylyltransferase | H(+) + lipoate + ATP <-> diphosphate(3-) + lipoyl-AMP(1-) | intracellular | 2.7.7.63 | BCE_1189 or BCE_4284 | -